# Citrate cycle (TCA cycle) - Synechocystis sp. PCC 6714
KEGG pathway syj00020
Organism: Synechocystis sp. PCC 6714 (Prokaryotes > Bacteria > Cyanobacteriota > Synechocystis)
The steps and any description are KEGG's general ones. This genome's genes are matched to them by orthology.
Class: Metabolism > Carbohydrate metabolism

The citrate cycle (TCA cycle, Krebs cycle) is an important aerobic pathway for the final steps of the oxidation of carbohydrates and fatty acids. The cycle starts with acetyl-CoA, the activated form of acetate, derived from glycolysis and pyruvate oxidation for carbohydrates and from beta oxidation of fatty acids. The two-carbon acetyl group in acetyl-CoA is transferred to the four-carbon compound of oxaloacetate to form the six-carbon compound of citrate. In a series of reactions two carbons in citrate are oxidized to CO2 and the reaction pathway supplies NADH for use in the oxidative phosphorylation and other metabolic processes. The pathway also supplies important precursor metabolites including 2-oxoglutarate. At the end of the cycle the remaining four-carbon part is transformed back to oxaloacetate. According to the genome sequence data, many organisms seem to lack genes for the full cycle, but contain genes for specific segments.

## Citrate cycle, first carbon oxidation, oxaloacetate => 2-oxoglutarate (module M00010, complete in this genome)
(1) Oxaloacetate + Acetyl-CoA <=> Citrate. Citrate + CoA <=> Acetyl-CoA + H2O + Oxaloacetate (R00351, EC 2.3.3.5). Catalysed by 2-methylcitrate synthase: gltA (D082_32700).
(2) Citrate <=> Isocitrate. Citrate <=> cis-Aconitate + H2O (R01325, EC 4.2.1.3). Catalysed by aconitate hydratase 2 / 2-methylisocitrate dehydratase: acnB (D082_01570). Then: Isocitrate <=> cis-Aconitate + H2O (R01900, EC 4.2.1.3). Catalysed by aconitate hydratase 2 / 2-methylisocitrate dehydratase: acnB. Alternatively: Citrate <=> Isocitrate (R01324, EC 4.2.1.3). Catalysed by aconitate hydratase 2 / 2-methylisocitrate dehydratase: acnB.
(3) Isocitrate => 2-Oxoglutarate. Isocitrate + NADP+ <=> Oxalosuccinate + NADPH + H+ (R01899, EC 1.1.1.42). Catalysed by isocitrate dehydrogenase: icd (D082_01380). Then: Oxalosuccinate <=> 2-Oxoglutarate + CO2 (R00268, EC 1.1.1.42). Catalysed by isocitrate dehydrogenase: icd. Alternatively: Isocitrate + NADP+ <=> 2-Oxoglutarate + CO2 + NADPH + H+ (R00267, EC 1.1.1.42). Catalysed by isocitrate dehydrogenase: icd.

## Pyruvate oxidation, pyruvate => acetyl-CoA (module M00307, complete in this genome)
(1) Pyruvate + Thiamin diphosphate => 2-(alpha-Hydroxyethyl)thiamine diphosphate. Pyruvate + Thiamin diphosphate <=> 2-(alpha-Hydroxyethyl)thiamine diphosphate + CO2 (R00014, EC 1.2.4.1). Catalysed by pyruvate dehydrogenase E1 component subunit alpha: pdhA (D082_14270); pyruvate dehydrogenase E1 component subunit beta: pdhB (D082_31050).
(2) 2-(alpha-Hydroxyethyl)thiamine diphosphate + Enzyme N6-(lipoyl)lysine <=> [Dihydrolipoyllysine-residue acetyltransferase] S-acetyldihydrolipoyllysine + Thiamin diphosphate (R03270, EC 1.2.4.1). Catalysed by pyruvate dehydrogenase E1 component subunit alpha: pdhA; pyruvate dehydrogenase E1 component subunit beta: pdhB.
(3) [Dihydrolipoyllysine-residue acetyltransferase] S-acetyldihydrolipoyllysine <=> Acetyl-CoA + Enzyme N6-(dihydrolipoyl)lysine. Acetyl-CoA + Enzyme N6-(dihydrolipoyl)lysine <=> CoA + [Dihydrolipoyllysine-residue acetyltransferase] S-acetyldihydrolipoyllysine (R02569, EC 2.3.1.12). Catalysed by pyruvate dehydrogenase E2 component (dihydrolipoyllysine-residue acetyltransferase): odhB (D082_29870).
Alternative to steps 1-3: Pyruvate => Acetyl-CoA. Pyruvate + CoA + NAD+ <=> Acetyl-CoA + CO2 + NADH + H+ (R00209, EC 1.2.1.104). Catalysed by pyruvate dehydrogenase E1 component subunit alpha: pdhA; pyruvate dehydrogenase E1 component subunit beta: pdhB; dihydrolipoyl dehydrogenase: phdD (D082_20360); pyruvate dehydrogenase E2 component (dihydrolipoyllysine-residue acetyltransferase): odhB. Alternatively: 2 Reduced ferredoxin + Acetyl-CoA + CO2 + 2 H+ <=> 2 Oxidized ferredoxin + Pyruvate + CoA (R01196, EC 1.2.7.1). Catalysed by pyruvate-ferredoxin/flavodoxin oxidoreductase: nifJ (D082_17020). Alternatively: Pyruvate + CoA + Oxidized flavodoxin <=> Acetyl-CoA + CO2 + Reduced flavodoxin (R10866, EC 1.2.8.1). Catalysed by pyruvate-ferredoxin/flavodoxin oxidoreductase: nifJ.
(4) Enzyme N6-(dihydrolipoyl)lysine <=> Enzyme N6-(lipoyl)lysine. Enzyme N6-(dihydrolipoyl)lysine + NAD+ <=> Enzyme N6-(lipoyl)lysine + NADH + H+ (R07618, EC 1.8.1.4). Catalysed by dihydrolipoyl dehydrogenase: phdD.

## Citrate cycle (TCA cycle, Krebs cycle) (module M00009, partly present)
(1) Acetyl-CoA + Oxaloacetate <=> Citrate. Reaction R00351 (gltA), as in step 1 of module M00010.
(2) Citrate <=> Isocitrate. Reaction R01325 (acnB), as in step 2 of module M00010. Then: Reaction R01900 (acnB), as in step 2 of module M00010. Alternatively: Reaction R01324 (acnB), as in step 2 of module M00010.
(3) Isocitrate => 2-Oxoglutarate. Reaction R01899 (icd), as in step 3 of module M00010. Then: Reaction R00268 (icd), as in step 3 of module M00010. Alternatively: Reaction R00267 (icd), as in step 3 of module M00010.
(4) 2-Oxoglutarate + Enzyme N6-(lipoyl)lysine => [Dihydrolipoyllysine-residue succinyltransferase] S-succinyldihydrolipoyllysine. Reaction R00621 then R03316 or R01700. No gene is listed for this step.
(5) [Dihydrolipoyllysine-residue succinyltransferase] S-succinyldihydrolipoyllysine <=> Succinyl-CoA + Enzyme N6-(dihydrolipoyl)lysine. Reaction R02570. No gene is listed for this step.
(6) Enzyme N6-(dihydrolipoyl)lysine <=> Enzyme N6-(lipoyl)lysine. Reaction R07618 (phdD), as in step 4 of module M00307.
(7) Succinyl-CoA <=> Succinate. ATP + Succinate + CoA <=> ADP + Orthophosphate + Succinyl-CoA (R00405, EC 6.2.1.5). Catalysed by succinyl-CoA synthetase alpha subunit: sucD (D082_18740); succinyl-CoA synthetase beta subunit: sucC (D082_07140).
(8) Succinate <=> Fumarate. Quinone + Succinate <=> Hydroquinone + Fumarate (R02164, EC 1.3.5.1). Catalysed by succinate dehydrogenase flavoprotein subunit: frdA (D082_34630); succinate dehydrogenase iron-sulfur subunit: sdhB (D082_09840), sdhB (D082_34150); succinate dehydrogenase cytochrome b subunit: hdrB (D082_23000).
(9) Fumarate <=> (S)-Malate. (S)-Malate <=> Fumarate + H2O (R01082, EC 4.2.1.2). Catalysed by fumarate hydratase, class II: fumC (D082_00640).
(10) (S)-Malate <=> Oxaloacetate. (S)-Malate + NAD+ <=> Oxaloacetate + NADH + H+ (R00342, EC 1.1.1.37). Catalysed by malate dehydrogenase: citH (D082_19660).

## Modules complete in this genome
Citrate cycle, first carbon oxidation, oxaloacetate => 2-oxoglutarate (M00010)
Pyruvate oxidation, pyruvate => acetyl-CoA (M00307)
